# Microbial metabolism in diverse environments - Halobaculum rubrum (part 2 of 2)
KEGG pathway hrm01120
Organism: Halobaculum rubrum (Prokaryotes > Archaea > Methanobacteriota > Halobaculum)
Derived from the reference map by orthology, which does not show that the pathway is active here.

[Further reactions]
* 3'-Phosphoadenylyl sulfate <=> Sulfite. Thioredoxin + 3'-Phosphoadenylyl sulfate <=> Thioredoxin disulfide + Sulfite + Adenosine 3',5'-bisphosphate (R02021, EC 1.8.4.8). Catalysed by phosphoadenosine phosphosulfate reductase: K6T25_00745.
* Nitrite <=> Nitric oxide. Nitric oxide + H2O + Ferricytochrome c <=> Nitrite + Ferrocytochrome c + H+ (R00783, EC 1.7.2.1). Catalysed by nitrite reductase (NO-forming): nirK (K6T25_13625).
* Nitrite <=> Nitric oxide. Nitric oxide + H2O + Oxidized azurin <=> Nitrite + Reduced azurin + H+ (R00785, EC 1.7.2.1). Catalysed by nitrite reductase (NO-forming): nirK.
* Nitrite <=> Ammonia. Ammonia + 2 H2O + 6 Oxidized ferredoxin <=> Nitrite + 6 Reduced ferredoxin + 6 H+ (R00790, EC 1.7.7.1). Catalysed by ferredoxin-nitrite reductase: K6T25_09630.
* Thiosulfate <=> Tetrathionate. 2 Thiosulfate + Decylubiquinone <=> Tetrathionate + Decylubiquinol (R07177, EC 1.8.5.2). Catalysed by thiosulfate dehydrogenase (quinone) large subunit: K6T25_07415, K6T25_07515, K6T25_12690.
* Nitric oxide <=> Nitrous oxide. 2 Nitric oxide + 2 Ferrocytochrome c + 2 H+ <=> Nitrous oxide + 2 Ferricytochrome c + H2O (R00294, EC 1.7.2.5). Catalysed by nitric oxide reductase subunit B: K6T25_13620.
* Acetaldehyde <=> Acetate. Acetaldehyde + NAD+ + H2O <=> Acetate + NADH + H+ (R00710, EC 1.2.1.3). Catalysed by aldehyde dehydrogenase (NAD+): K6T25_05835.
* Acetate <=> Acetyl-CoA. ATP + Acetate + CoA <=> ADP + Acetyl-CoA + Orthophosphate (R00229, EC 6.2.1.13). Catalysed by acetate---CoA ligase (ADP-forming): K6T25_12760.
* Pyruvate <=> Phosphoenolpyruvate. ATP + Pyruvate <=> ADP + Phosphoenolpyruvate (R00200, EC 2.7.1.40). Catalysed by pyruvate kinase: pyk (K6T25_03040).
* Phosphoenolpyruvate <=> Enolpyruvoyl-2-diphospho-5'-guanosine. Phosphoenolpyruvate + GTP <=> Enolpyruvoyl-2-diphospho-5'-guanosine + Diphosphate (R12646, EC 2.7.7.105). Catalysed by 2-phospho-L-lactate/phosphoenolpyruvate guanylyltransferase: K6T25_09555.
* Enolpyruvoyl-2-diphospho-5'-guanosine + 7,8-Didemethyl-8-hydroxy-5-deazariboflavin <=> Dehydro coenzyme F420-0. Enolpyruvoyl-2-diphospho-5'-guanosine + 7,8-Didemethyl-8-hydroxy-5-deazariboflavin <=> GMP + Dehydro coenzyme F420-0 (R12648, EC 2.7.8.28). Catalysed by LPPG:FO 2-phospho-L-lactate transferase: cofD.
* Pyruvate <=> Acetyl-CoA. Pyruvate + CoA + NAD+ <=> Acetyl-CoA + CO2 + NADH + H+ (R00209, EC 1.2.1.104). Catalysed by pyruvate dehydrogenase E1 component subunit alpha: K6T25_03700, pdhA (K6T25_07480), K6T25_09295; pyruvate dehydrogenase E1 component subunit beta: K6T25_07485; dihydrolipoyl dehydrogenase: lpdA (K6T25_07870); pyruvate dehydrogenase E2 component (dihydrolipoyllysine-residue acetyltransferase): K6T25_07490.
* Pyruvate + Succinate semialdehyde <=> 2,4-Dihydroxyhept-2-enedioate. Succinate semialdehyde + Pyruvate <=> 2,4-Dihydroxyhept-2-enedioate (R01647, EC 4.1.2.52). Catalysed by 4-hydroxy-2-oxoheptanedioate aldolase: K6T25_09645.
* Succinate semialdehyde <=> Succinate. Succinate semialdehyde + NAD+ + H2O <=> Succinate + NADH + H+ (R00713, EC 1.2.1.16). Catalysed by succinate-semialdehyde dehydrogenase / glutarate-semialdehyde dehydrogenase: K6T25_14415.
* Succinate semialdehyde <=> Succinate. Succinate semialdehyde + NADP+ + H2O <=> Succinate + NADPH + H+ (R00714, EC 1.2.1.16, 1.2.1.79). Catalysed by succinate-semialdehyde dehydrogenase / glutarate-semialdehyde dehydrogenase: K6T25_14415.
* (S)-3-Hydroxybutanoyl-CoA <=> Acetoacetyl-CoA. (S)-3-Hydroxybutanoyl-CoA + NADP+ <=> Acetoacetyl-CoA + NADPH + H+ (R01976, EC 1.1.1.157). Catalysed by 3-hydroxybutyryl-CoA dehydrogenase: K6T25_11155, K6T25_11900.
* L-Glutamate <=> L-Glutamine. 2 L-Glutamate + 2 Oxidized ferredoxin <=> L-Glutamine + 2-Oxoglutarate + 2 Reduced ferredoxin + 2 H+ (R00021, EC 1.4.7.1). Catalysed by glutamate synthase (ferredoxin): gltB (K6T25_02120).
* L-Glutamate <=> 2-Oxoglutarate. L-Glutamate + NAD+ + H2O <=> 2-Oxoglutarate + Ammonia + NADH + H+ (R00243, EC 1.4.1.3). Catalysed by glutamate dehydrogenase (NAD(P)+): K6T25_11955, K6T25_11960.
* 2-Oxoglutarate <=> Succinyl-CoA. 2-Oxoglutarate + CoA + NAD+ <=> Succinyl-CoA + CO2 + NADH + H+ (R08549, EC 1.2.1.105). Catalysed by dihydrolipoyl dehydrogenase: lpdA.
* 4-Aminobutanoate <=> Succinate semialdehyde. 4-Aminobutanoate + 2-Oxoglutarate <=> Succinate semialdehyde + L-Glutamate (R01648, EC 2.6.1.19). Catalysed by 4-aminobutyrate aminotransferase: K6T25_09720.
* L-Glutamate <=> L-Glutamyl-tRNA(Glu). tRNA(Glu) + L-Glutamate + ATP <=> L-Glutamyl-tRNA(Glu) + Diphosphate + AMP (R05578, EC 6.1.1.17). Catalysed by glutamyl-tRNA synthetase: K6T25_13955.
* L-Glutamyl-tRNA(Glu) <=> (S)-4-Amino-5-oxopentanoate. L-Glutamyl-tRNA(Glu) + NADPH + H+ <=> (S)-4-Amino-5-oxopentanoate + tRNA(Glu) + NADP+ (R04109, EC 1.2.1.70). Catalysed by glutamyl-tRNA reductase: hemA (K6T25_08935).
* (S)-4-Amino-5-oxopentanoate <=> 5-Aminolevulinate. 5-Aminolevulinate <=> (S)-4-Amino-5-oxopentanoate (R02272, EC 5.4.3.8). Catalysed by glutamate-1-semialdehyde 2,1-aminomutase: K6T25_06340.
* 5-Aminolevulinate <=> Porphobilinogen. 2 5-Aminolevulinate <=> Porphobilinogen + 2 H2O (R00036, EC 4.2.1.24). Catalysed by porphobilinogen synthase: hemB (K6T25_07970).
* Porphobilinogen <=> Hydroxymethylbilane. 4 Porphobilinogen + H2O <=> Hydroxymethylbilane + 4 Ammonia (R00084, EC 2.5.1.61). Catalysed by hydroxymethylbilane synthase: hemC (K6T25_06320).
* Hydroxymethylbilane <=> Uroporphyrinogen III. Hydroxymethylbilane <=> Uroporphyrinogen III + H2O (R03165, EC 4.2.1.75). Catalysed by uroporphyrinogen-III synthase: K6T25_06330.
* Uroporphyrinogen III <=> Precorrin 2. 2 S-Adenosyl-L-methionine + Uroporphyrinogen III <=> 2 S-Adenosyl-L-homocysteine + Precorrin 2 (R03194, EC 2.1.1.107). Catalysed by uroporphyrin-III C-methyltransferase: cobA (K6T25_06325).
* Isocitrate <=> Glyoxylate. Isocitrate <=> Succinate + Glyoxylate (R00479, EC 4.1.3.1). Catalysed by isocitrate/methylisocitrate lyase: aceA (K6T25_03880).
* 3-Phospho-D-glycerate <=> 3-Phosphonooxypyruvate. 3-Phospho-D-glycerate + NAD+ <=> 3-Phosphonooxypyruvate + NADH + H+ (R01513, EC 1.1.1.95). Catalysed by D-3-phosphoglycerate dehydrogenase / 2-oxoglutarate reductase: K6T25_03680, serA (K6T25_06390).
* Glycerone phosphate <=> Methylglyoxal. Glycerone phosphate <=> Methylglyoxal + Orthophosphate (R01016, EC 4.2.3.3). Catalysed by methylglyoxal synthase: K6T25_02095.
* D-Ribose 5-phosphate <=> 5-Phospho-alpha-D-ribose 1-diphosphate. ATP + D-Ribose 5-phosphate <=> AMP + 5-Phospho-alpha-D-ribose 1-diphosphate (R01049, EC 2.7.6.1). Catalysed by ribose-phosphate pyrophosphokinase: prs (K6T25_05845).
* Hydrogen sulfide + O-Acetyl-L-serine <=> Acetate + L-Cysteine. O-Acetyl-L-serine + Hydrogen sulfide <=> L-Cysteine + Acetate (R00897, EC 2.5.1.47). Catalysed by cysteine synthase: K6T25_11635.
* L-Serine <=> 5,10-Methylenetetrahydromethanopterin. L-Serine + 5,6,7,8-Tetrahydromethanopterin <=> 5,10-Methylenetetrahydromethanopterin + Glycine + H2O (R09099, EC 2.1.2.1). Catalysed by glycine hydroxymethyltransferase: K6T25_14820.
* 2-Phospho-D-glycerate <=> 3-Phospho-D-glycerate (R01518, EC 5.4.2.12). Catalysed by 2,3-bisphosphoglycerate-independent phosphoglycerate mutase: gpmI (K6T25_03075); 2,3-bisphosphoglycerate-independent phosphoglycerate mutase: K6T25_13735.
* alpha-D-Glucose 6-phosphate <=> beta-D-Fructose 6-phosphate (R02740, EC 5.3.1.9). Catalysed by glucose-6-phosphate isomerase: K6T25_08455.
* Formate <=> CO2. Formate + NAD+ <=> H+ + CO2 + NADH (R00519, EC 1.17.1.9). Catalysed by formate dehydrogenase major subunit: fdhF (K6T25_04855), K6T25_08780; formate dehydrogenase iron-sulfur subunit: K6T25_08785.
* Formate <=> CO2. Formate + Coenzyme F420 <=> CO2 + Reduced coenzyme F420 (R10797, EC 1.17.98.3). Catalysed by formate dehydrogenase (coenzyme F420) alpha subunit: fdhF.
* 2,3-Dihydroxytoluene <=> 2-Hydroxy-6-keto-2,4-heptadienoate. 2,3-Dihydroxytoluene + Oxygen <=> 2-Hydroxy-6-keto-2,4-heptadienoate (R04089, EC 1.13.11.2). Catalysed by catechol 2,3-dioxygenase: K6T25_01000.
* L-Aspartate 4-semialdehyde <=> (2S,4S)-4-Hydroxy-2,3,4,5-tetrahydrodipicolinate. L-Aspartate 4-semialdehyde + Pyruvate <=> (2S,4S)-4-Hydroxy-2,3,4,5-tetrahydrodipicolinate + H2O (R10147, EC 4.3.3.7). Catalysed by 4-hydroxy-tetrahydrodipicolinate synthase: dapA (K6T25_00850).
* 3-Oxopimeloyl-CoA <=> Glutaryl-CoA. 3-Oxopimeloyl-CoA + CoA <=> Glutaryl-CoA + Acetyl-CoA (R05586, EC 2.3.1.16). Catalysed by acetyl-CoA acyltransferase: K6T25_08000.
* Ammonia <=> L-Glutamine. ATP + L-Glutamate + Ammonia <=> ADP + Orthophosphate + L-Glutamine (R00253, EC 6.3.1.2). Catalysed by glutamine synthetase: glnA (K6T25_06040).
* Acrylic acid <=> Acrylamide. Acrylic acid + Ammonia <=> Acrylamide + H2O (R05551, EC 3.5.1.4). Catalysed by amidase: K6T25_12685, K6T25_13220.
* Acrylamide <=> Acrylonitrile. Acrylamide <=> Acrylonitrile + H2O (R05379, EC 4.2.1.84). Catalysed by nitrile hydratase subunit alpha: nthA (K6T25_09865); nitrile hydratase subunit beta: nthB (K6T25_09870).
* Hydrogen sulfide <=> Polysulfide. n Hydrogen sulfide + n Quinone <=> Polysulfide + n Hydroquinone (R10152, EC 1.8.5.4). Catalysed by sulfide:quinone oxidoreductase: K6T25_13060.
* Thiosulfate <=> Sulfite. Thiosulfate + Cyanide ion <=> Sulfite + Thiocyanate (R01931, EC 2.8.1.1). Catalysed by thiosulfate/3-mercaptopyruvate sulfurtransferase: K6T25_07440, K6T25_07445, K6T25_12555.
* D-Glucose 1-phosphate <=> UDP-glucose. UTP + D-Glucose 1-phosphate <=> Diphosphate + UDP-glucose (R00289, EC 2.7.7.9). Catalysed by UTP--glucose-1-phosphate uridylyltransferase: galU (K6T25_01920).
* UDP-glucose <=> UDP-glucuronate. UDP-glucose + H2O + 2 NAD+ <=> UDP-glucuronate + 2 NADH + 2 H+ (R00286, EC 1.1.1.22). Catalysed by UDPglucose 6-dehydrogenase: K6T25_01935.
* O-Phospho-L-serine <=> L-Serine. O-Phospho-L-serine + H2O <=> L-Serine + Orthophosphate (R00582, EC 3.1.3.3). Catalysed by phosphoserine phosphatase: serB (K6T25_06395).
* Ethanol <=> Acetaldehyde. Ethanol + NAD+ <=> Acetaldehyde + NADH + H+ (R00754, EC 1.1.1.1). Catalysed by alcohol dehydrogenase: K6T25_01105, K6T25_04890.
* D-Fructose 1-phosphate <=> Glycerone phosphate. D-Fructose 1-phosphate <=> Glycerone phosphate + D-Glyceraldehyde (R02568, EC 4.1.2.13). Catalysed by fructose-bisphosphate aldolase, class I: K6T25_11910; fructose-bisphosphate aldolase / 2-amino-3,7-dideoxy-D-threo-hept-6-ulosonate synthase: K6T25_02715.
* beta-D-Glucose <=> beta-D-Glucose 6-phosphate. ATP + beta-D-Glucose <=> ADP + beta-D-Glucose 6-phosphate (R01600, EC 2.7.1.2). Catalysed by glucokinase: K6T25_04320.
* alpha-D-Glucose <=> alpha-D-Glucose 6-phosphate. ATP + alpha-D-Glucose <=> ADP + alpha-D-Glucose 6-phosphate (R01786, EC 2.7.1.2). Catalysed by glucokinase: K6T25_04320.
* D-Glucose 1-phosphate <=> alpha-D-Glucose 6-phosphate (R00959, EC 5.4.2.2). Catalysed by phosphomannomutase / phosphoglucomutase: glmM (K6T25_06860).
* Benzoyl phosphate <=> Benzoate. Benzoyl phosphate + H2O <=> Benzoate + Orthophosphate (R01421, EC 3.6.1.7). Catalysed by acylphosphatase: K6T25_10285.
* Pyridoxine <=> Pyridoxal. Pyridoxine + NADP+ <=> Pyridoxal + NADPH + H+ (R01708, EC 1.1.1.65). Catalysed by pyridoxine 4-dehydrogenase: K6T25_14380.
* L-Homoserine <=> O-Phospho-L-homoserine. ATP + L-Homoserine <=> ADP + O-Phospho-L-homoserine (R01771, EC 2.7.1.39). Catalysed by homoserine kinase: K6T25_01790.
* O-Phospho-L-homoserine <=> L-Threonine. O-Phospho-L-homoserine + H2O <=> L-Threonine + Orthophosphate (R01466, EC 4.2.3.1). Catalysed by threonine synthase: K6T25_01190, K6T25_03720, thrC (K6T25_06380), K6T25_08035, K6T25_09665.
* L-Threonine <=> Glycine. L-Threonine <=> Glycine + Acetaldehyde (R00751, EC 4.1.2.48). Catalysed by threonine aldolase: K6T25_06080.
* L-Homoserine <=> L-Aspartate 4-semialdehyde. L-Homoserine + NAD+ <=> L-Aspartate 4-semialdehyde + NADH + H+ (R01773, EC 1.1.1.3). Catalysed by homoserine dehydrogenase: K6T25_04205.
* L-Homoserine <=> L-Aspartate 4-semialdehyde. L-Homoserine + NADP+ <=> L-Aspartate 4-semialdehyde + NADPH + H+ (R01775, EC 1.1.1.3). Catalysed by homoserine dehydrogenase: K6T25_04205.
* L-Homoserine <=> O-Succinyl-L-homoserine. Succinyl-CoA + L-Homoserine <=> CoA + O-Succinyl-L-homoserine (R01777, EC 2.3.1.46). Catalysed by homoserine O-acetyltransferase/O-succinyltransferase: K6T25_06420.
* N-Succinyl-LL-2,6-diaminoheptanedioate <=> LL-2,6-Diaminoheptanedioate. N-Succinyl-LL-2,6-diaminoheptanedioate + H2O <=> Succinate + LL-2,6-Diaminoheptanedioate (R02734, EC 3.5.1.18). Catalysed by succinyl-diaminopimelate desuccinylase: K6T25_00825.
* LL-2,6-Diaminoheptanedioate <=> meso-2,6-Diaminoheptanedioate (R02735, EC 5.1.1.7). Catalysed by diaminopimelate epimerase: dapF (K6T25_00830).
* meso-2,6-Diaminoheptanedioate <=> L-Lysine. meso-2,6-Diaminoheptanedioate <=> L-Lysine + CO2 (R00451, EC 4.1.1.20). Catalysed by diaminopimelate decarboxylase: lysA (K6T25_00835).
* 7-Methyl-3-oxo-6-octenoyl-CoA <=> 5-Methylhex-4-enoyl-CoA + Acetyl-CoA. 7-Methyl-3-oxo-6-octenoyl-CoA + CoA <=> 5-Methylhex-4-enoyl-CoA + Acetyl-CoA (R08091, EC 2.3.1.16). Catalysed by acetyl-CoA acyltransferase: K6T25_08000.
* 5-Methyl-3-oxo-4-hexenoyl-CoA <=> 3-Methylcrotonyl-CoA. 5-Methyl-3-oxo-4-hexenoyl-CoA + CoA <=> 3-Methylcrotonyl-CoA + Acetyl-CoA (R08095, EC 2.3.1.16). Catalysed by acetyl-CoA acyltransferase: K6T25_08000.
* 2,3,4,5-Tetrahydrodipicolinate <=> (2S,4S)-4-Hydroxy-2,3,4,5-tetrahydrodipicolinate. 2,3,4,5-Tetrahydrodipicolinate + NAD+ + H2O <=> (2S,4S)-4-Hydroxy-2,3,4,5-tetrahydrodipicolinate + NADH + H+ (R04198, EC 1.17.1.8). Catalysed by 4-hydroxy-tetrahydrodipicolinate reductase: dapB (K6T25_00845).
* 2,3,4,5-Tetrahydrodipicolinate <=> (2S,4S)-4-Hydroxy-2,3,4,5-tetrahydrodipicolinate. 2,3,4,5-Tetrahydrodipicolinate + NADP+ + H2O <=> (2S,4S)-4-Hydroxy-2,3,4,5-tetrahydrodipicolinate + NADPH + H+ (R04199, EC 1.17.1.8). Catalysed by 4-hydroxy-tetrahydrodipicolinate reductase: dapB.
* 2,3,4,5-Tetrahydrodipicolinate <=> N-Succinyl-2-L-amino-6-oxoheptanedioate. Succinyl-CoA + 2,3,4,5-Tetrahydrodipicolinate + H2O <=> CoA + N-Succinyl-2-L-amino-6-oxoheptanedioate (R04365, EC 2.3.1.117). Catalysed by 2,3,4,5-tetrahydropyridine-2,6-dicarboxylate N-succinyltransferase: K6T25_00840.
* 3-Sulfocatechol <=> 2-Hydroxymuconate. 3-Sulfocatechol + Oxygen + H2O <=> 2-Hydroxymuconate + Sulfite (R07795, EC 1.13.11.2). Catalysed by catechol 2,3-dioxygenase: K6T25_01000.
* Chloroacetaldehyde <=> Chloroacetic acid. Chloroacetaldehyde + NAD+ + H2O <=> Chloroacetic acid + NADH + H+ (R05286, EC 1.2.1.3). Catalysed by aldehyde dehydrogenase (NAD+): K6T25_05835.
* Chloroacetic acid <=> Glycolate. Chloroacetic acid + H2O <=> Glycolate + Hydrochloric acid (R05287, EC 3.8.1.2). Catalysed by 2-haloacid dehalogenase: K6T25_05555.
* trans-3-Chloro-2-propene-1-ol <=> trans-3-Chloroallyl aldehyde. trans-3-Chloro-2-propene-1-ol + NAD+ <=> trans-3-Chloroallyl aldehyde + NADH + H+ (R05233, EC 1.1.1.1). Catalysed by alcohol dehydrogenase: K6T25_01105, K6T25_04890.
* trans-3-Chloroallyl aldehyde <=> trans-3-Chloroacrylic acid. trans-3-Chloroallyl aldehyde + H2O <=> trans-3-Chloroacrylic acid + 2 H+ (R05237, EC 1.2.1.3). Catalysed by aldehyde dehydrogenase (NAD+): K6T25_05835.
* cis-3-Chloro-2-propene-1-ol <=> cis-3-Chloroallyl aldehyde. cis-3-Chloro-2-propene-1-ol + NAD+ <=> cis-3-Chloroallyl aldehyde + NADH + H+ (R05234, EC 1.1.1.1). Catalysed by alcohol dehydrogenase: K6T25_01105, K6T25_04890.
* cis-3-Chloroallyl aldehyde <=> cis-3-Chloroacrylic acid. cis-3-Chloroallyl aldehyde + H2O <=> cis-3-Chloroacrylic acid + 2 H+ (R05238, EC 1.2.1.3). Catalysed by aldehyde dehydrogenase (NAD+): K6T25_05835.
* 3-Vinylcatechol <=> 2-Hydroxy-6-oxoocta-2,4,7-trienoate. 3-Vinylcatechol + Oxygen <=> 2-Hydroxy-6-oxoocta-2,4,7-trienoate (R05404, EC 1.13.11.2). Catalysed by catechol 2,3-dioxygenase: K6T25_01000.
* Benzoylacetyl-CoA <=> Benzoyl-CoA. Benzoylacetyl-CoA + CoA <=> Benzoyl-CoA + Acetyl-CoA (R05506, EC 2.3.1.16). Catalysed by acetyl-CoA acyltransferase: K6T25_08000.
* 4-Chlorocatechol <=> 5-Chloro-2-hydroxymuconic semialdehyde. 4-Chlorocatechol + Oxygen <=> 5-Chloro-2-hydroxymuconic semialdehyde (R05406, EC 1.13.11.2). Catalysed by catechol 2,3-dioxygenase: K6T25_01000.
* 1-Hydroxymethylnaphthalene <=> 1-Naphthaldehyde. 1-Hydroxymethylnaphthalene + NAD+ <=> 1-Naphthaldehyde + NADH + H+ (R06917, EC 1.1.1.1). Catalysed by alcohol dehydrogenase: K6T25_01105, K6T25_04890.
* (2-Naphthyl)methanol <=> 2-Naphthaldehyde. (2-Naphthyl)methanol + NAD+ <=> 2-Naphthaldehyde + NADH + H+ (R06927, EC 1.1.1.1). Catalysed by alcohol dehydrogenase: K6T25_01105, K6T25_04890.
* Phenylacetonitrile <=> 2-Phenylacetamide. Phenylacetonitrile + H2O <=> 2-Phenylacetamide (R07854, EC 4.2.1.84). Catalysed by nitrile hydratase subunit alpha: nthA; nitrile hydratase subunit beta: nthB.
* 2-Phenylacetamide <=> Phenylacetic acid. 2-Phenylacetamide + H2O <=> Phenylacetic acid + Ammonia (R02540, EC 3.5.1.4). Catalysed by amidase: K6T25_12685, K6T25_13220.
* Bromoxynil <=> 3,5-Dibromo-4-hydroxybenzamide. Bromoxynil + H2O <=> 3,5-Dibromo-4-hydroxybenzamide (R07780, EC 4.2.1.84). Catalysed by nitrile hydratase subunit alpha: nthA; nitrile hydratase subunit beta: nthB.
* Benzonitrile <=> Benzamide. Benzonitrile + H2O <=> Benzamide (R05596, EC 4.2.1.84). Catalysed by nitrile hydratase subunit alpha: nthA; nitrile hydratase subunit beta: nthB.
* Benzamide <=> Benzoate. Benzamide + H2O <=> Benzoate + Ammonia (R05590, EC 3.5.1.4). Catalysed by amidase: K6T25_12685, K6T25_13220.
* 2,4-Diamino-6-nitrotoluene <=> 2,4-Diamino-6-hydroxylaminotoluene (R08034, EC 1.2.7.1). Catalysed by pyruvate ferredoxin oxidoreductase alpha subunit: K6T25_12400; pyruvate ferredoxin oxidoreductase beta subunit: K6T25_12395.
* 3,24-Dioxocholest-4-en-26-oyl-CoA <=> 3-Oxochol-4-en-24-oyl-CoA. 3,24-Dioxocholest-4-en-26-oyl-CoA + CoA <=> 3-Oxochol-4-en-24-oyl-CoA + Propanoyl-CoA (R13467, EC 2.3.1.16). Catalysed by acetyl-CoA acyltransferase: K6T25_08000.
* 3,22-Dioxochol-4-en-24-oyl-CoA <=> 3-Oxopregnene-20-carboxyl-CoA. 3,22-Dioxochol-4-en-24-oyl-CoA + CoA <=> 3-Oxopregnene-20-carboxyl-CoA + Acetyl-CoA (R13471, EC 2.3.1.16). Catalysed by acetyl-CoA acyltransferase: K6T25_08000.
* 3-[(3aS,4S,5R,7aS)-5-Hydroxy-7a-methyl-1-oxooctahydro-1H-inden-4-yl]-3-oxopropanoyl-CoA <=> (3aS,4S,5R,7aS)-5-Hydroxy-7a-methyl-1-oxooctahydro-1H-indene-4-carboxyl-CoA + Acetyl-CoA. 3-[(3aS,4S,5R,7aS)-5-Hydroxy-7a-methyl-1-oxooctahydro-1H-inden-4-yl]-3-oxopropanoyl-CoA + CoA <=> (3aS,4S,5R,7aS)-5-Hydroxy-7a-methyl-1-oxooctahydro-1H-indene-4-carboxyl-CoA + Acetyl-CoA (R13479, EC 2.3.1.16). Catalysed by acetyl-CoA acyltransferase: K6T25_08000.
* 9-Carboxy-6-methyl-3,7-dioxononanoyl-CoA <=> 7-Carboxy-4-methyl-5-oxoheptanoyl-CoA. 9-Carboxy-6-methyl-3,7-dioxononanoyl-CoA + CoA <=> 7-Carboxy-4-methyl-5-oxoheptanoyl-CoA + Acetyl-CoA (R13483, EC 2.3.1.16). Catalysed by acetyl-CoA acyltransferase: K6T25_08000.

[Other genes on the map]
* K6T25_00770: glucose 1-dehydrogenase [K22969; EC 1.1.1.47]
* K6T25_01335: cupin domain-containing protein [K26933; EC 4.2.99.25]

[Modules complete in this genome]
* F420 biosynthesis, archaea (M00378)
* CAM (Crassulacean acid metabolism), dark (M00168)
* Semi-phosphorylative Entner-Doudoroff pathway, gluconate => glycerate-3P (M00308)
